Path2Models BMID000000140560: Valine, leucine and isoleucine degradation
Organism: Geobacillus thermoleovorans CCB_US3_UF5
29 reactions and 41 genes.
The model assigns no subsystems; reactions are grouped by the KEGG pathway of their KEGG reaction, so a group may be only a fragment of its pathway. Arrows are two-way because the pipeline did not curate directions.

reaction | equation | compartment | EC | gene rule | PMID
MNXR341_i: Acetyl-CoA:acetyl-CoA C-acetyltransferase | CoA + acetoacetyl-CoA(4-) <-> 2 acetyl-CoA(4-) | intracellular | 2.3.1.16, 2.3.1.9 | GTCCBUS3UF5_19200 or GTCCBUS3UF5_38170 | -
MNXR2984_i: (S)-3-hydroxy-3-methylglutaryl-CoA acetoacetate-lyase (acetyl-CoA-forming) | acetoacetate + acetyl-CoA(4-) <-> (3S)-3-hydroxy-3-methylglutaryl-CoA(5-) | intracellular | 4.1.3.4 | GTCCBUS3UF5_18490 or GTCCBUS3UF5_8310 or MetaCyc_GJY8_1901_MONOMER | -
MNXR5605_i: 3-Hydroxyisopentyl-CoA hydro-lyase | H2O + 3-methylbut-2-enoyl-CoA <-> 3-hydroxyisovaleryl-CoA | intracellular | 4.2.1.17 | GTCCBUS3UF5_23130 | -
MNXR1873_i: (2S,3S)-3-Hydroxy-2-methylbutanoyl-CoA hydro-liase | H2O + 2-methylbut-2-enoyl-CoA <-> (2S,3S)-3-hydroxy-2-methylbutanoyl-CoA(4-) | intracellular | 4.2.1.17 | GTCCBUS3UF5_23130 | -
MNXR60443_i: R07599 | 2 H(+) + 3-methyl-2-oxobutanoate + Thiamine diphosphate <-> CO(2) + 2-Methyl-1-hydroxypropyl-TPP | intracellular | 1.2.4.4 | GTCCBUS3UF5_26680 or GTCCBUS3UF5_26690 | -
MNXR60444_i: R07600 | H(+) + [Dihydrolipoyllysine-residue (2-methylpropanoyl)transferase] S-(2-methylpropanoyl)dihydrolipoyllysine + Thiamine diphosphate <-> 2-Methyl-1-hydroxypropyl-TPP + Enzyme N6-(lipoyl)lysine | intracellular | 1.2.4.4 | GTCCBUS3UF5_26680 or GTCCBUS3UF5_26690 | -
MNXR60456_i: enzyme N6-(dihydrolipoyl)lysine:NAD+ oxidoreductase | H(+) + NADH(2-) + Enzyme N6-(lipoyl)lysine <-> dihydrolipoylprotein + NAD(+) | intracellular | 1.8.1.4 | GTCCBUS3UF5_12380 or GTCCBUS3UF5_26700 or GTCCBUS3UF5_11980 or GTCCBUS3UF5_11990 or GTCCBUS3UF5_14970 or GTCCBUS3UF5_14980 or GTCCBUS3UF5_26670 or GTCCBUS3UF5_26680 or GTCCBUS3UF5_26690 or GTCCBUS3UF5_12350 or GTCCBUS3UF5_12360 or GTCCBUS3UF5_12370 or GTCCBUS3UF5_22990 or GTCCBUS3UF5_23000 or GTCCBUS3UF5_36180 or GTCCBUS3UF5_36190 or GTCCBUS3UF5_36200 or GTCCBUS3UF5_7920 or GTCCBUS3UF5_7930 or GTCCBUS3UF5_7940 | -
MNXR59455_i: (S)-2-methylbutanoyl-CoA:enzyme N6-(dihydrolipoyl)lysine S-(2-methylbutanoyl)transferase | dihydrolipoylprotein + 2-methylbutanoyl-CoA <-> CoA + [Dihydrolipoyllysine-residue (2-methylpropanoyl)transferase] S-(2-methylbutanoyl)dihydrolipoyllysine | intracellular | 2.3.1.168 | GTCCBUS3UF5_26670 or GTCCBUS3UF5_12380 or GTCCBUS3UF5_26680 or GTCCBUS3UF5_26690 or GTCCBUS3UF5_26700 | -
MNXR60448_i: R07604 | H(+) + [Dihydrolipoyllysine-residue (2-methylpropanoyl)transferase] S-(2-methylbutanoyl)dihydrolipoyllysine + Thiamine diphosphate <-> 2-Methyl-1-hydroxybutyl-TPP + Enzyme N6-(lipoyl)lysine | intracellular | 1.2.4.4 | GTCCBUS3UF5_26680 or GTCCBUS3UF5_26690 or GTCCBUS3UF5_12380 or GTCCBUS3UF5_26670 or GTCCBUS3UF5_26700 | -
MNXR60447_i: R07603 | 2 H(+) + (S)-3-methyl-2-oxovalerate + Thiamine diphosphate <-> CO(2) + 2-Methyl-1-hydroxybutyl-TPP | intracellular | 1.2.4.4 | GTCCBUS3UF5_26680 or GTCCBUS3UF5_26690 or GTCCBUS3UF5_12380 or GTCCBUS3UF5_26670 or GTCCBUS3UF5_26700 | -
MNXR3609_i: (S)-Methylmalonate semialdehyde:NAD+ oxidoreductase (CoA-propanoylating) | CoA + NAD(+) + (S)-methylmalonate semialdehyde <-> NADH(2-) + CO(2) + propionyl-CoA(4-) | intracellular | 1.2.1.27 | GTCCBUS3UF5_16590 or GTCCBUS3UF5_22510 | -
MNXR60445_i: R07601 | 2 H(+) + 4-methyl-2-oxopentanoate + Thiamine diphosphate <-> CO(2) + 3-Methyl-1-hydroxybutyl-TPP | intracellular | 1.2.4.4 | GTCCBUS3UF5_26680 or GTCCBUS3UF5_26690 | -
MNXR60446_i: R07602 | H(+) + [Dihydrolipoyllysine-residue (2-methylpropanoyl)transferase] S-(3-methylbutanoyl)dihydrolipoyllysine + Thiamine diphosphate <-> 3-Methyl-1-hydroxybutyl-TPP + Enzyme N6-(lipoyl)lysine | intracellular | 1.2.4.4 | GTCCBUS3UF5_26680 or GTCCBUS3UF5_26690 | -
MNXR15507_i: (3R)-beta-leucine:NAD+ oxidoreductase(deaminating) | H2O + (3R)-beta-leucine zwitterion + NAD(+) <-> H(+) + NADH(2-) + NH4(+) + 3-oxo-4-methylpentanoate | intracellular | 1.4.1.9 | GTCCBUS3UF5_26720 | -
MNXR5732_i: L-leucine:NAD+ oxidoreductase (deaminating) | H(+) + NADH(2-) + NH4(+) + 4-methyl-2-oxopentanoate <-> L-leucine zwitterion + H2O + NAD(+) | intracellular | 1.4.1.9 | GTCCBUS3UF5_26720 or GTCCBUS3UF5_29900 or MetaCyc_GJY8_2736_MONOMER | -
MNXR31792_i: L-Leucine:2-oxoglutarate aminotransferase | 4-methyl-2-oxopentanoate + L-glutamate <-> L-leucine zwitterion + 2-oxoglutarate | intracellular | 2.6.1.42, 2.6.1.6, 2.6.1.67 | GTCCBUS3UF5_29900 or GTCCBUS3UF5_26720 or MetaCyc_GJY8_3054_MONOMER | -
MNXR32586_i: L-Valine:2-oxoglutarate aminotransferase | 3-methyl-2-oxobutanoate + L-glutamate <-> L-valine zwitterion + 2-oxoglutarate | intracellular | 2.6.1.42, 2.6.1.6 | GTCCBUS3UF5_29900 or GTCCBUS3UF5_26720 or MetaCyc_GJY8_3054_MONOMER | -
MNXR31743_i: L-Isoleucine:2-oxoglutarate aminotransferase | 2-oxoglutarate + L-isoleucine zwitterion <-> (S)-3-methyl-2-oxovalerate + L-glutamate | intracellular | 2.6.1.42, 2.6.1.67 | GTCCBUS3UF5_29900 or GTCCBUS3UF5_26720 or MetaCyc_GJY8_3054_MONOMER | -
MNXR5949_i: L-Isoleucine:oxygen oxidoreductase (deaminating) | H2O + L-isoleucine zwitterion + dioxygen <-> NH4(+) + hydrogen peroxide + (S)-3-methyl-2-oxovalerate | intracellular | 1.4.3.2 | GTCCBUS3UF5_29900 | -
MNXR14818_i: L-Valine:NAD+ oxidoreductase(deaminating) | H(+) + NADH(2-) + NH4(+) + 3-methyl-2-oxobutanoate <-> L-valine zwitterion + H2O + NAD(+) | intracellular | 1.4.1.23, 1.4.1.9 | GTCCBUS3UF5_26720 or GTCCBUS3UF5_29900 | -
MNXR15472_i: (S)-Methylmalonate semialdehyde:NAD+ oxidoreductase | H2O + NAD(+) + (S)-methylmalonate semialdehyde <-> 2 H(+) + NADH(2-) + methylmalonate(2-) | intracellular | 1.2.1.3 | GTCCBUS3UF5_4760 | -
MNXR2960_i: 3-Hydroxy-2-methylpropanoate:NAD+ oxidoreductase | 3-hydroxy-2-isobutyrate + NAD(+) <-> H(+) + NADH(2-) + (S)-methylmalonate semialdehyde | intracellular | 1.1.1.31, 1.1.1.35 | MetaCyc_GJY8_1257_MONOMER or MetaCyc_GJY8_1816_MONOMER | -
MNXR30457_i: L-3-amino-isobutanoate:2-oxoglutarate aminotransferase | 2-oxoglutarate + (S)-3-aminoisobutyric acid zwitterion <-> L-glutamate + (S)-methylmalonate semialdehyde | intracellular | 2.6.1.22 | MetaCyc_GJY8_1714_MONOMER | -
MNXR4384_i: Propanoyl-CoA:carbon-dioxide ligase (ADP-forming) | H(+) + (S)-methylmalonyl-CoA(5-) + ADP + phosphate <-> ATP + bicarbonate + propionyl-CoA(4-) | intracellular | 6.4.1.3 | GTCCBUS3UF5_26500 | -
MNXR15106_i: 2-methylpropanoyl-CoA:enzyme N6-(dihydrolipoyl)lysine S-(2-methylpropanoyl)transferase | dihydrolipoylprotein + isobutyryl-CoA <-> CoA + [Dihydrolipoyllysine-residue (2-methylpropanoyl)transferase] S-(2-methylpropanoyl)dihydrolipoyllysine | intracellular | 2.3.1.168 | GTCCBUS3UF5_26670 | -
MNXR15557_i: 3-methylbutanoyl-CoA:enzyme N6-(dihydrolipoyl)lysine S-(3-methylbutanoyl)transferase | dihydrolipoylprotein + isovaleryl-CoA <-> CoA + [Dihydrolipoyllysine-residue (2-methylpropanoyl)transferase] S-(3-methylbutanoyl)dihydrolipoyllysine | intracellular | 2.3.1.168 | GTCCBUS3UF5_26670 | -
MNXR3604_i: (R)-Methylmalonyl-CoA CoA-carbonylmutase | succinyl-CoA(5-) <-> (R)-methylmalonyl-CoA(5-) | intracellular | 5.4.99.2 | GTCCBUS3UF5_26600 or GTCCBUS3UF5_26610 or GTCCBUS3UF5_38090 | -
MNXR3601_i: Methylmalonyl-CoA epimerase | (R)-methylmalonyl-CoA(5-) <-> (S)-methylmalonyl-CoA(5-) | intracellular | 5.1.99.1 | GTCCBUS3UF5_26510 | -
MNXR32870_i: (S)-3-Hydroxyisobutyryl-CoA hydro-lyase | H2O + methacrylyl-CoA <-> (S)-3-hydroxyisobutyryl-CoA | intracellular | 4.2.1.17 | GTCCBUS3UF5_23130 | -